glutathione-mediated detoxification II in [Clostridium] innocuum
Subsystem of Clostridium_innocuum_HFG2 (aitorres2/Analysis-of-Metabolic-Interactions-in-a-Synthetic-Consortium-Including-Butyrogenic-Gut-Microbes), a genome-scale metabolic model of [Clostridium] innocuum. It holds 8 reactions and 8 genes.

reaction | equation | compartment | EC | gene rule | PMID
glutathione gamma-glutamylaminopeptidase | H2O + GSH → L-Glutamate + Cys-Gly | cytosol | 3.4.19.13 | contig_43_187964_186423 | -
L-Cysteine hydrogen-sulfide-lyase (deaminating; pyruvate-forming) | H2O + L-Cysteine → H+ + Pyruvate + NH3 + H2S | cytosol | 4.4.1.13, 4.4.1.6, 4.4.1.8 | contig_19_8281_7139 or contig_26_37445_36276 or contig_37_31976_33136 or contig_5_48430_47216 or contig_5_125644_124358 or contig_52_71459_70299 or contig_56_25500_24352 | -
L-Cystine L-Cysteine-lyase (deaminating) | H2O + L-Cystine ⇌ Pyruvate + NH3 + Thiocysteine | cytosol | 4.4.1.13, 4.4.1.6, 4.4.1.8 | contig_19_8281_7139 or contig_26_37445_36276 or contig_37_31976_33136 or contig_5_48430_47216 or contig_5_125644_124358 or contig_52_71459_70299 or contig_56_25500_24352 | -
Cystathionine L-homocysteine-lyase (deaminating) | H2O + Cystathionine → Pyruvate + NH3 + Homocysteine | cytosol | 4.4.1.13, 4.4.1.6, 4.4.1.8 | contig_19_8281_7139 or contig_26_37445_36276 or contig_37_31976_33136 or contig_5_48430_47216 or contig_5_125644_124358 or contig_52_71459_70299 or contig_56_25500_24352 | -
Selenocystathionine L-homocysteine-lyase (deaminating) | H2O + Selenocystathionine → Pyruvate + NH3 + Selenohomocysteine | cytosol | 4.4.1.13, 4.4.1.6, 4.4.1.8 | contig_19_8281_7139 or contig_26_37445_36276 or contig_37_31976_33136 or contig_5_48430_47216 or contig_5_125644_124358 or contig_52_71459_70299 or contig_56_25500_24352 | -
S-Alkyl-L-cysteine alkylthiol-lyase (deaminating) | H2O + H+ + S-Alkyl-L-cysteine → Pyruvate + NH3 + Alkyl thiol | cytosol | 4.4.1.13, 4.4.1.6, 4.4.1.8 | contig_19_8281_7139 or contig_26_37445_36276 or contig_37_31976_33136 or contig_5_48430_47216 or contig_5_125644_124358 or contig_52_71459_70299 or contig_56_25500_24352 | -
RS-CH2-CH(NH3+)COO- thiol-lyase (deaminating) | H2O + H+ + S-Aryl-L-cysteine → Pyruvate + NH3 + RSH | cytosol | 4.4.1.13, 4.4.1.6, 4.4.1.8 | contig_19_8281_7139 or contig_26_37445_36276 or contig_37_31976_33136 or contig_5_48430_47216 or contig_5_125644_124358 or contig_52_71459_70299 or contig_56_25500_24352 | -
L-cystathionine L-homocysteine-lyase (deaminating; pyruvate-forming) | H2O + (2R)-2-azaniumyl-4-{[(2R)-2-azaniumyl-2-carboxylatoethyl]sulfanyl}butanoate → Pyruvate + NH3 + Homocysteine | cytosol | 4.4.1.13, 4.4.1.6, 4.4.1.8 | contig_19_8281_7139 or contig_26_37445_36276 or contig_37_31976_33136 or contig_5_48430_47216 or contig_5_125644_124358 or contig_52_71459_70299 or contig_56_25500_24352 | -